1196180.3 (emmamglass/PATHGENN), a genome-scale metabolic model of Listeria monocytogenes serotype 1/2a str. 02-5993: subsystems with one or two reactions
The model file names no subsystems; reactions are grouped by the subsystem or pathway that their identifiers have in BiGG, VMH, KEGG or MetaCyc, so a group may be only a fragment of its pathway.
Identifiers like pmuc:ING2E5A_2261 are KEGG genes, often of other species, which seem to stand in for this genome's matching genes.

Glycosphingolipid biosynthesis - ganglio series
- GM2 + H2O <=> N-Acetyl-beta-D-galactosamine + GM3 in the cytosol. N-Acetyl-D-galactosaminyl-(N-acetylneuraminyl)-D-galactosyl-D- glucosylceramide N-acetylhexosaminohydrolase (EC 3.2.1.52), encoded by pmuc:ING2E5A_2261.

glycerol degradation V
- Phosphoenolpyruvate + Glycerone => Pyruvate + Glycerone-phosphate in the cytosol. Phosphoenolpyruvate:glycerone phosphotransferase (EC 2.7.1.121), encoded by lmn:LM5578_0163 or stb:SGPB_0920 or oan:Oant_4071 or lmn:LM5578_0164 or lmo:lmo0347 or ssm:Spirs_2699 or cai:Caci_1098 or labt:FIU93_29430 or lmo:lmo0351 or lmo:lmo0348 or lmn:LM5578_0165 or tpro:Ga0080559_TMP3676.

Arachidonic acid metabolism
- 2 GSH + 15(S)-HPETE => Oxidized glutathione + 15(S)-HETE + H2O in the cytosol. Glutathione: 15-HPETE oxidoreductase (EC 1.11.1.9), encoded by lmn:LM5578_1065.
- 5(S)-HPETE + 2 GSH => 5-HETE + H2O + Oxidized glutathione in the cytosol. Glutathione: 5-HPETE oxidoreductase (EC 1.11.1.9), encoded by lmn:LM5578_1065.

molybdenum cofactor biosynthesis
- Molybdopterin + ATP <=> 5'-O-{[({[(5aR,8R,9aR)-2-amino-4-oxo-6-sulfanyl-7-sulfido-3,5,5a,8,9a,10-hexahydro-4H-pyrano[3,2-g]pteridin-8-yl]methoxy}phosphinato)oxy]phosphinato}adenosine + PPi in the cytosol. ATP:molybdopterin adenylyltransferase (EC 2.7.7.75), encoded by rpne:NCTC8284_03738 or lmo:lmo1048.
- Molybdate + H+ + 5'-O-{[({[(5aR,8R,9aR)-2-amino-4-oxo-6-sulfanyl-7-sulfido-3,5,5a,8,9a,10-hexahydro-4H-pyrano[3,2-g]pteridin-8-yl]methoxy}phosphinato)oxy]phosphinato}adenosine <=> Mo-molybdopterin + H2O + AMP in the cytosol. Adenylyl-Molybdopterin:Molybdate Molybdate Transferase (Amp-Forming) (EC 2.10.1.1), encoded by iva:Isova_2221 or lxl:KDY119_02433 or aai:AARI_04680 or suld:B5M07_13940 or lmo:lmo1042.

Aminoacyl-tRNA biosynthesis
- Glu-tRNA(Gln) + H2O + ATP + L-Glutamine <=> Gln-tRNA(Gln) + ADP + Phosphate + L-Glutamate + H+ in the cytosol. Glu-Trna(Gln):L-Glutamine Amido-Ligase(Adp-Forming) (EC 6.3.5.7), encoded by lmo:lmo1754 or lmn:LM5578_1955 or lmo:lmo1756.
- Asn-tRNA(Asn) + ADP + Phosphate + L-Glutamate + 2 H+ <=> Asp-tRNA(Asn) + H2O + ATP + L-Glutamine in the cytosol. Asp-tRNA(Asn):L-glutamine amido-ligase (ADP-forming) (EC 6.3.5.6), encoded by lmo:lmo1754 or lmn:LM5578_1955 or lmo:lmo1756.

pyruvate fermentation to acetate and lactate I
- NAD + CoA + Pyruvate <=> NADH + CO2 + Acetyl-CoA in the cytosol. Pyruvate Dehydrogenase (EC 1.2.1.-, 1.2.1.M10, 1.2.4.1), encoded by lmo:lmo1053 or lmo:lmo1052 or lmn:LM5578_1137 or lmo:lmo1055 or lmn:LM5578_1511.

cyanate degradation
- H2CO3 + H+ <=> H2O + CO2 in the cytosol. Carbonic acid hydro-lyase (EC 4.2.1.1), encoded by lmo:lmo0811 or alg:AQULUS_11450 or asip:AQUSIP_11000.

Biosynthesis of ansamycins
- Aminofructose 6-phosphate + ribose-5-phosphate <=> Iminoerythrose 4-phosphate + Sedoheptulose7-phosphate in the cytosol. 1-deoxy-1-imino-D-erythrose 4-phosphate synthase (EC 2.2.1.1), encoded by apv:Apar_0129 or lmn:LM5578_1443 or lmn:LM5578_1114 or lmo:lmo2660 or lmo:lmo1033 or lmn:LM5578_0377.
- NAD + UDP-glucose <=> UDP-3-ketoglucose + NADH + H+ in the cytosol. rxn04447, encoded by saq:Sare_1256.

Carbon fixation in photosynthetic organisms
- D-fructose-6-phosphate + Glyceraldehyde3-phosphate <=> D-Xylulose5-phosphate + D-Erythrose4-phosphate in the cytosol. Transketolase, Putative (EC 2.2.1.1), encoded by apv:Apar_0129 or lmn:LM5578_1443 or lmn:LM5578_1114 or lmo:lmo2660 or lmo:lmo1033 or lmn:LM5578_0377.
- Glycerone-phosphate + D-Erythrose4-phosphate <=> Sedoheptulose 1,7-bisphosphate in the cytosol. Sedoheptulose 1,7-Bisphosphate D-Glyceraldehyde-3-Phosphate-Lyase (EC 4.1.2.-, 4.1.2.13), encoded by lmo:lmo2133 or lmn:LM5578_0394 or lmo:lmo2134.

Tyrosine metabolism
- 3-Fumarylpyruvate + H2O => Pyruvate + H+ + Fumarate in the cytosol. 3-Fumarylpyruvate Fumarylhydrolase (EC 3.7.1.-, 3.7.1.20, 3.7.1.5), encoded by siv:SSIL_3715.
- 3,4-Dihydroxymandelaldehyde + NADH + H+ <=> 3,4-Dihydroxyphenylethyleneglycol + NAD in the cytosol. 3,4-Dihydroxyphenylglycolaldehyde Reductase (EC 1.1.1.1), encoded by btw:BF38_4662 or reh:H16_B1699 or lmo:lmo1634.

Dioxin degradation
- 2,3-Dihydroxy-4'-chlorobiphenyl + O2 => 2-Hydroxy-6-oxo-6-(4'-chlorophenyl)-hexa-2,4-dienoate + H+ in the cytosol. 2,3-Dihydroxy-4'-Chlorobiphenyl:Oxygen 1,2-Oxidoreductase (Decyclizing) (EC 1.13.11.39), encoded by pnp:IJ22_06970.
- 3-Phenylcatechol + O2 => 2,6-Dioxo-6-phenylhexa-3-enoate + H+ in the cytosol. Biphenyl-2,3-diol:oxygen 1,2-oxidoreductase (decyclizing) (EC 1.13.11.39), encoded by pnp:IJ22_06970.

DDT degradation
- 1,1-Dichloro-2-(dihydroxy-4'-chlorophenyl)-2-(4'- chlorophenyl)ethylene + O2 => 6-Oxo-2-hydroxy-7-(4'-chlorophenyl)-3,8,8-trichloroocta-2E,4E,7E- trienoate + H+ in the cytosol. rxn03569 (EC 1.13.11.-), encoded by pnp:IJ22_06970.

Cyanoamino acid metabolism
- H2O + (R)-Prunasin <=> Mandelonitrile + ALPHA-D-GLUCOSE in the cytosol. (R)-Prunasin beta-D-glucohydrolase (EC 3.2.1.118), encoded by lmn:LM5578_1929 or lmn:LM5578_0406 or noa:BKM31_32915 or now:GBF35_11770 or lmn:LM5578_0078.
- (R)-Prunasin + ALPHA-D-GLUCOSE <=> (R)-Amygdalin + H2O in the cytosol. amygdalin beta-glucosidase (EC 3.2.1.117), encoded by lmn:LM5578_1929 or lmn:LM5578_0406 or noa:BKM31_32915 or now:GBF35_11770 or lmn:LM5578_0078.

Phenylpropanoid biosynthesis
- beta-D-Glucosyl-2-coumarinate + H2O <=> 2-Coumarinate + beta-D-Glucose in the cytosol. Beta-D-Glucosyl-2-Coumarinate Glucohydrolase (EC 3.2.1.21), encoded by lmn:LM5578_1929 or lmn:LM5578_0406 or noa:BKM31_32915 or now:GBF35_11770 or lmn:LM5578_0078.
- 5-Hydroxyferuloyl-CoA + S-Adenosyl-L-methionine <=> Sinapoyl-CoA + S-Adenosyl-homocysteine + H+ in the cytosol. S-Adenosyl-L-Methionine:Caffeoyl-Coa 3-O-Methyltransferase (EC 2.1.1.104), encoded by bce:BC4378.

enterobacterial common antigen biosynthesis
- UDP-N-acetylglucosamine + Undecaprenylphosphate <=> Undecaprenyl diphospho N-acetyl-glucosamine + UMP in the cytosol. Udp-N-Acetyl-D-Glucosamine:Undecaprenyl-Phosphate N-Acetyl-D-Glucosamine Phosphotransferase (EC 2.7.8.33), encoded by lmo:lmo0959 or lmo:lmo2519.

Ascorbate and aldarate metabolism
- L-Ascorbate + Protein N-pros-phosphohistidine <=> L-Ascorbate 6-phosphate + Protein histidine in the cytosol. rxn07486 (EC 2.7.1.69), encoded by lmo:lmo1973 or lmo:lmo2650 or lmn:LM5578_2172 or pih:UB51_09680 or bcir:C2I06_15950 or crn:CAR_c15250 or lmo:lmo1972 or lmn:LM5578_0211 or lmn:LM5578_0209 or sga:GALLO_2114 or bli:BL01774.

Caprolactam degradation
- N-Cyclohexylformamide + H+ <=> Cyclohexyl isocyanide + H2O in the cytosol. N-cyclohexylformamide hydro-lyase (EC 4.2.1.103), encoded by mmr:Mmar10_2904.
- 2-Oxepanone + H2O => 6-Hydroxyhexanoate + H+ in the cytosol. epsilon-Caprolactone lactonohydrolase (EC 3.1.1.-, 3.1.1.17), encoded by dal:Dalk_2056 or lmoi:VV02_16325 or brc:BCCGELA001_30945.

Carbon fixation pathways in prokaryotes
- NADP + Propionyl-CoA <=> Acrylyl-CoA + NADPH + H+ in the cytosol. Propanoyl-Coa:Nadp+ 2-Oxidoreductase, Nucleus (EC 1.3.1.-, 1.3.1.84), encoded by lmn:LM5578_0853.

Biosynthesis of unsaturated fatty acids
- 3-Oxostearoyl-CoA + NADPH + H+ <=> 3-Hydroxystearoyl-CoA + NADP in the cytosol. rxn07573 (EC 1.1.1.-), encoded by mhg:MHY_17600 or spoa:EQM13_17665 or lmn:LM5578_2009 or lmn:LM5578_1535 or lmn:LM5578_0042.

Chloroalkane and chloroalkene degradation
- Ethyne + H2O + ATP + H+ + Reducedferredoxin <=> Ethylene + ADP + Phosphate + Oxidizedferredoxin in the cytosol. Reduced Ferredoxin:Acetylene Oxidoreductase (Atp-Hydrolysing) (EC 1.18.6.1), encoded by cad:Curi_c03680.
- cis-3-Chloro-2-propene-1-ol + NAD <=> cis-3-Chloroallyl aldehyde + NADH + H+ in the cytosol. cis-3-Chloro-2-propene-1-ol:NAD+ oxidoreductase (EC 1.1.1.1), encoded by btw:BF38_4662 or reh:H16_B1699 or lmo:lmo1634.

Lipoic acid metabolism
- (R)-Lipoic acid + ATP => PPi + Lipoyl-AMP in the cytosol. ATP:lipoate adenylyltransferase (EC 2.7.7.63), encoded by lmo:lmo0764 or lmo:lmo0931 or plh:VT85_09320.
- Lipoyl-AMP + Apoprotein <=> Protein N6-(lipoyl)lysine + AMP + 2 H+ in the cytosol. rxn07585 (EC 2.7.7.63), encoded by lmo:lmo0764 or lmo:lmo0931 or plh:VT85_09320.

beta-alanine biosynthesis II
- ATP + CoA + Propionate => PPi + AMP + H+ + Propionyl-CoA in the cytosol. Propionate--Coa Ligase (EC 6.2.1.1, 6.2.1.17), encoded by llm:llmg_0627 or lmn:LM5578_0140.

N-Glycan biosynthesis
- GDP-mannose + Dolichyl phosphate + H+ <=> Dolichyl phosphate D-mannose + GDP in the cytosol. GDPmannose:dolichyl-phosphate O-beta-D-mannosyltransferase (EC 2.4.1.83), encoded by mmt:Metme_3707.

Steroid biosynthesis
- Cycloartenol + S-Adenosyl-L-methionine <=> 24-Methylenecycloartanol + S-Adenosyl-homocysteine + H+ in the cytosol. R07481 (EC 2.1.1.41), encoded by aev:EI546_13790.
- Zymosterol + S-Adenosyl-L-methionine => Fecosterol + S-Adenosyl-homocysteine + H+ in the cytosol. S-Adenosyl-L-Methionine:Zymosterol C-Methyltransferase (EC 2.1.1.41), encoded by aev:EI546_13790.

Naphthalene degradation
- (2-Naphthyl)methanol + NAD <=> 2-Naphthaldehyde + NADH + H+ in the cytosol. Alcohol:Nad+ Oxidoreductase (EC 1.1.1.1), encoded by btw:BF38_4662 or reh:H16_B1699 or lmo:lmo1634.
- 1-Naphthalenemethanol + NAD <=> 1-Naphthaldehyde + NADH + H+ in the cytosol. 1-Hydroxymethylnaphthalene:Nad+ Oxidoreductase (EC 1.1.1.1), encoded by btw:BF38_4662 or reh:H16_B1699 or lmo:lmo1634.

Retinol metabolism
- Retinol + NAD <=> Retinal + NADH + H+ in the cytosol. Retinol Dehydrogenase (EC 1.1.1.1, 1.1.1.105), encoded by btw:BF38_4662 or reh:H16_B1699.

Ether lipid metabolism
- Plasmenylethanolamine + H2O <=> 1-Alkenyl-2-acylglycerol + H+ + Phosphoethanolamine in the cytosol. Plasmenylethanolamine ethanolamine phosphohydrolase (EC 3.1.4.3), encoded by lmn:LM5578_2813.
- H2O + Plasmenylethanolamine <=> 2-Acyl-1-(1-alkenyl)-sn-glycero-3-phosphate + H+ + Aminoethanol in the cytosol. R07385 (EC 3.1.4.4), encoded by pprf:DPRO_1097.

Polyketide sugar unit biosynthesis
- dTDP-3-amino-3,4,6-trideoxy-alpha-D-glucose + 2 S-Adenosyl-L-methionine => dTDP-alpha-D-desosamine + 2 S-Adenosyl-homocysteine + 2 H+ in the cytosol. S-Adenosyl-L-Methionine:Dtdp-3-Amino-3,4,6-Trideoxy-Alpha-D-Glucopyranose 3-N,N-Dimethyltransferase (EC 2.1.1.234), encoded by ams:AMIS_50600.

superpathway of seleno-compound metabolism
- O-Acetyl-L-serine + Selenide <=> Selenocysteine + Acetate in the cytosol. O3-Acetyl-L-serine acetate-lyase (adding hydrogen sulfide) (EC 2.5.1.47), encoded by lmo:lmo0223.

trehalose degradation I (low osmolarity)
- H2O + Trehalose 6-phosphate <=> beta-D-Glucose + beta-D-Glucose 6-phosphate in the cytosol. R06113 (EC 3.2.1.122, 3.2.1.93), encoded by lmn:LM5578_0941 or lmn:LM5578_1392.

D-Arginine and D-ornithine metabolism
- D-Arginine + 2-Oxo acid <=> 2-Oxo-5-guanidinopentanoate + D-Amino acid in the cytosol. D-Arginine:2-oxoglutarate aminotransferase (EC 2.6.1.21), encoded by lmn:LM5578_1766.
- D-Ornithine + 2-Oxo acid <=> 2-Oxo-5-aminovalerate + D-Amino acid in the cytosol. D-Ornithine:2-oxoglutarate aminotransferase (EC 2.6.1.21), encoded by lmn:LM5578_1766.

Lysine degradation
- D-Lysine + 2-Oxo acid <=> 2-Oxo-6-aminocaproate + D-Amino acid in the cytosol. D-Lysine:2-oxocarboxylate aminotransferase (EC 2.6.1.21), encoded by lmn:LM5578_1766.
- 5-Oxopentanoate + H2O + NAD <=> Glutarate + NADH + 2 H+ in the cytosol. glutarate-semialdehyde:NAD+ oxidoreductase (EC 1.2.1.20), encoded by lmo:lmo0913.

superpathway of (Kdo)2-lipid A biosynthesis
- D-Ribulose5-phosphate <=> D-Arabinose5-phosphate in the cytosol. D-Arabinose-5-Phosphate Aldose-Ketose-Isomerase (EC 5.3.1.13), encoded by lmn:LM5578_0525.

Isoflavonoid biosynthesis
- Vestitone + NADP <=> 2'-Hydroformononetin + NADPH + 2 H+ in the cytosol. 2',7-dihydroxy-4',5'-methylenedioxyisoflavone reductase (EC 1.3.1.45), encoded by vni:VIBNI_A1944.

unsaturated, even numbered fatty acid beta-oxidation
- 3-Hydroxybutanoyl-CoA <=> H2O + Crotonyl-CoA in the cytosol. Atech2 (EC 4.2.1.119, 4.2.1.17, 4.2.1.55), encoded by dex:HWD60_13890.

Lipopolysaccharide biosynthesis
- UDP-2,3-bis(3-hydroxytetradecanoyl)glucosamine + Lipid X <=> Lipid A disaccharide + UDP in the cytosol. Udp-2,3-Bis(3-Hydroxytetradecanoyl)Glucosamine:2,3-Bis-(3-Hydroxytetradecanoyl)-Alpha-D-Glucosaminyl-1-Phosphate 2,3-Bis(3-Hydroxytetradecanoyl)-Glucosaminyltransferase (EC 2.4.1.182), encoded by bacc:BRDCF_p905.
- KDO + CTP => CMP-KDO + PPi + H+ in the cytosol. CTP:3-deoxy-D-manno-octulosonate cytidylyltransferase (EC 2.7.7.38), encoded by lyj:FKV23_08795.

Biosynthesis of siderophore group nonribosomal peptides
- Isochorismate + H2O <=> 2,3-Dihydroxy-2,3-dihydrobenzoate + Pyruvate in the cytosol. Isochorismate pyruvate-hydrolase (EC 3.3.2.1), encoded by plul:FOB45_02180.

superpathway of cytosolic glycolysis (plants), pyruvate dehydrogenase and TCA cycle
- NAD + CoA + 2-Oxoglutarate <=> NADH + CO2 + Succinyl-CoA in the cytosol. 2-Oxoglutarate dehydrogenase complex (EC 1.2.1.M9, 1.2.4.2, 1.8.1.4), encoded by lmo:lmo1055 or lmn:LM5578_1511.

base-degraded thiamine salvage
- NH3 + Toxopyrimidine => (4-amino-2-methylpyrimidin-5-yl)methanaminium + H2O + H+ in the cytosol. 4-amino-5-aminomethyl-2-methylpyrimidine aminohydrolase (EC 3.5.99.2), encoded by lmn:LM5578_0353.

Phosphonate and phosphinate metabolism
- Demethylphosphinothricin + Acetyl-CoA <=> N-Adpt + CoA + H+ in the cytosol. acetyl-CoA:demethylphosphinothricin N-acetyltransferase (EC 2.3.1.-, 2.3.1.183), encoded by saly:E8E00_06170.

citrate lyase activation
- ATP + Dephospho-CoA <=> 2'-(5''-triphosphoribosyl)-3'-dephospho-CoA + Adenine in the cytosol. Atp:3'-Dephospho-Coa 5-Triphosphoribosyltransferase (EC 2.4.2.52, 2.7.8.25), encoded by auh:AWM75_07060.

Steroid degradation
- 1,4-Androstadiene-3,17-dione + NADH + O2 + H+ => 9alpha-Hydroxyandrosta-1,4-diene-3,17-dione + H2O + NAD in the cytosol. Androsta-1,4-Diene-3,17-Dione,Nadh:Oxygen Oxidoreductase (9Alpha-Hydroxylating) (EC 1.14.13.142), encoded by gmr:GmarT_59890.

Sphingolipid metabolism
- Sulfatide + H2O <=> Cerebroside + Sulfate + H+ in the cytosol. Sulfatide sulfohydrolase (EC 3.1.6.1, 3.1.6.8), encoded by vir:X953_15095.

Fluorobenzoate degradation
- 5-Fluoromuconolactone + H2O <=> F- + 2 H+ + Maleylacetate in the cytosol. 5-fluoromuconolactone lactonohydrolase (EC 3.1.1.45), encoded by chiz:HQ393_15120 or llu:AKJ09_01258.
- 4-Fluoromuconolactone + H2O <=> 2 H+ + F- + Maleylacetate in the cytosol. 4-fluoromuconolactone lactonohydrolase (EC 3.1.1.45), encoded by chiz:HQ393_15120 or llu:AKJ09_01258.

Synthesis and degradation of ketone bodies
- H2O + Acetyl-CoA + Acetoacetyl-CoA => CoA + H+ + HMG-CoA in the cytosol. Hydroxymethylglutaryl Coa Synthase, Mitochondrial (EC 2.3.3.10, 4.1.3.5), encoded by lmn:LM5578_1556.

Penicillin and cephalosporin biosynthesis
- Cephalosporin C + H2O <=> Deacetylcephalosporin C + Acetate + H+ in the cytosol. Cephalosporin-C acetylhdrolase (EC 3.1.1.41), encoded by ppsc:EHS13_11870.

L-lysine biosynthesis I
- Pyruvate + L-Aspartate4-semialdehyde => Dihydrodipicolinate + 2 H2O + H+ in the cytosol. L-Aspartate-4-Semialdehyde Hydro-Lyase (Adding Pyruvate And Cyclizing) (EC 4.2.1.52), no gene assigned.

poly(ribitol phosphate) wall teichoic acid biosynthesis I (B. subtilis)
- Undecaprenyl diphospho N-acetyl-glucosamine + UDP-N-acetyl-D-mannosamine => N-Acetyl-beta-D-mannosaminyl-1,4-N-acetyl-D- glucosaminyldiphosphoundecaprenol + UDP in the cytosol. Udp-N-Acetyl-D-Mannosamine:N-Acetyl-Beta-D-Glucosaminyldiphosphoundecaprenol Beta-1,4-N-Acetylmannosaminyltransferase (EC 2.4.1.187), no gene assigned.

iron reduction and absorption
- 2 Fe2+ [extracellular] => 2 Fe2+ [cytosol]. RXN-9458.ce, no gene assigned.

rubber biosynthesis
- Isopentenyldiphosphate + Farnesyldiphosphate => trans,trans,cis-Geranylgeranyl diphosphate + PPi + H+ in the cytosol. Farnesyl Diphosphate:Isopentenyl Diphosphate Farnesyl Cistransferase (EC 2.5.1.-), no gene assigned.

C4 photosynthetic carbon assimilation cycle, NAD-ME type
- L-Aspartate [extracellular] => L-Aspartate [cytosol]. L-aspartate transport via diffusion (extracellular to periplasm), no gene assigned.
- L-Alanine [extracellular] => L-Alanine [cytosol]. L-alanine transport via diffusion (extracellular to periplasm), no gene assigned.

L-proline biosynthesis II (from arginine)
- H2O + 2 H+ + Citrulline => CO2 + NH3 + Ornithine in the cytosol. L-Citrulline N5-carbamoyldihydrolase (EC 3.5.1.20), no gene assigned.

mixed acid fermentation
- Formate + H+ => CO2 + H2 in the cytosol. Formate-hydrogen lyase, no gene assigned.